One subsystem of m9-EX_fer_e:2.91Context_Model (extrevaro/e-merlin), a genome-scale metabolic model of Pseudomonas putida KT2440: 46 reactions and 15 genes.
The model file names no subsystems; reactions are grouped by the subsystem or pathway that their identifiers have in BiGG, VMH, KEGG or MetaCyc, so a group may be only a fragment of its pathway.

- Cis-Aconitate [extracellular space] ⇌ Cis-Aconitate [periplasm]. Cisaconitat transport via diffusion extracellular to periplasm, encoded by PP_1419 or PP_2058.
- L-Arginine [extracellular space] ⇌ L-Arginine [periplasm]. L-arginine transport via diffusion (extracellular to periplasm), encoded by PP_1206.
- Calcium [extracellular space] ⇌ Calcium [periplasm]. Calcium (Ca+2) transport via diffusion (extracellular to periplasm) (EC 3.6.3.8), no gene assigned.
- Cys Gly C5H10N2O3S [extracellular space] ⇌ Cys Gly C5H10N2O3S [periplasm]. L-Cysteinylglycine transport via diffusion (extracellular to periplasm), encoded by PP_0883.
- Copper [extracellular space] ⇌ Copper [periplasm]. Copper (Cu+2) transport via diffusion (extracellular to periplasm), no gene assigned.
- Fe2+ [extracellular space] ⇌ Fe2+ [periplasm]. Iron (II) transport via diffusion (extracellular to periplasm), no gene assigned.
- D-Fructose [extracellular space] ⇌ D-Fructose [periplasm]. D-fructose transport via diffusion (extracellular to periplasm), encoded by PP_1019 or PP_1445 or PP_3570.
- D-Galacturonate [extracellular space] ⇌ D-Galacturonate [periplasm]. D-galacturonate transport via diffusion (extracellular to periplasm), encoded by PP_1173.
- D-Gluconate [extracellular space] ⇌ D-Gluconate [periplasm]. D-gluconate transport via diffusion (extracellular to periplasm), encoded by PP_1173.
- D-Glucuronate [extracellular space] ⇌ D-Glucuronate [periplasm]. D-glucuronat transport via diffusion (extracellular to periplasm), encoded by PP_1173.
- D-Glucose [extracellular space] ⇌ D-Glucose [periplasm]. Glucose transport via diffusion (extracellular to periplasm), encoded by PP_1019 or PP_1445 or PP_3570.
- L-Glutamine [extracellular space] ⇌ L-Glutamine [periplasm]. L-glutamine transport via diffusion (extracellular to periplasm), encoded by PP_0883.
- L-Glutamate [extracellular space] ⇌ L-Glutamate [periplasm]. L-glutamate transport via diffusion (extracellular to periplasm), encoded by PP_0883.
- Glycerol [extracellular space] ⇌ Glycerol [periplasm]. Glycerol transport via diffusion (extracellular to periplasm), encoded by PP_1019 or PP_1445.
- Glycine [extracellular space] ⇌ Glycine [periplasm]. Glycine transport via diffusion (extracellular to periplasm), encoded by PP_0883.
- H2O [extracellular space] ⇌ H2O [periplasm]. H2O transport via diffusion (extracellular to periplasm), encoded by PP_s0001.
- L-Histidine [extracellular space] ⇌ L-Histidine [periplasm]. L-histidine transport via diffusion (extracellular to periplasm), encoded by PP_0799.
- Hexanoate (n-C6:0) [extracellular space] → Hexanoate (n-C6:0) [periplasm]. Hexanoate transport via diffusion (extracellular to periplasm), encoded by PP_1689.
- H+ [extracellular space] ⇌ H+ [periplasm]. Proton transport via diffusion (extracellular to periplasm), no gene assigned.
- Isocitrate [extracellular space] ⇌ Isocitrate [periplasm]. Citrate transport via diffusion extracellular to periplasm, encoded by PP_1419 or PP_2058.
- Potassium [extracellular space] ⇌ Potassium [periplasm]. Potassium transport via diffusion (extracellular to periplasm), no gene assigned.
- L-alanine-L-glutamate [extracellular space] ⇌ L-alanine-L-glutamate [periplasm]. L-alanyl-L-glutamate transport via diffusion (extracellular to periplasm), encoded by PP_0883.
- L-Lysine [extracellular space] ⇌ L-Lysine [periplasm]. L-lysine transport via diffusion (extracellular to periplasm), encoded by PP_1206.
- Magnesium [extracellular space] ⇌ Magnesium [periplasm]. Magnesium (Mg+2) transport via diffusion (extracellular to periplasm), no gene assigned.
- Manganese [extracellular space] ⇌ Manganese [periplasm]. Manganese (Mn+2) transport via diffusion (extracellular to periplasm), no gene assigned.
- Nicotinate [extracellular space] ⇌ Nicotinate [periplasm]. Nicotinic acid transport via diffusion (extracellular to periplasm), encoded by PP_3939.
- Sodium [extracellular space] ⇌ Sodium [periplasm]. Sodium transport via diffusion (extracellular to periplasm), no gene assigned.
- Ammonium [extracellular space] ⇌ Ammonium [periplasm]. Ammonia transport via diffusion (extracellular to periplasm), no gene assigned.
- Nickel [extracellular space] ⇌ Nickel [periplasm]. Nickel transport via diffusion (extracellular to periplasm), no gene assigned.
- O2 [extracellular space] ⇌ O2 [periplasm]. Oxygen transport via diffusion (extracellular to periplasm), encoded by PP_s0001.
- Octanoate (n-C8:0) [extracellular space] → Octanoate (n-C8:0) [periplasm]. Octanoate transport via diffusion (extracellular to periplasm), encoded by PP_1689.
- Phosphate [extracellular space] ⇌ Phosphate [periplasm]. Phosphate transport via diffusion (extracellular to periplasm), encoded by PP_0037.
- L-Prolinylglycine [extracellular space] ⇌ L-Prolinylglycine [periplasm]. L-Prolinylglycine transport via diffusion (extracellular to periplasm), encoded by PP_0883.
- L-Proline [extracellular space] ⇌ L-Proline [periplasm]. L-proline transport via diffusion (extracellular to periplasm), encoded by PP_5250.
- Quinate [extracellular space] ⇌ Quinate [periplasm]. Quinate transport via diffusion (extracellular to periplasm), encoded by PP_3570.
- Sulfate [extracellular space] ⇌ Sulfate [periplasm]. Sulfate transport via diffusion (extracellular to periplasm), no gene assigned.
- L-Tyrosine [extracellular space] ⇌ L-Tyrosine [periplasm]. L-tyrosine transport via diffusion (extracellular to periplasm), encoded by PP_3630.
- Zinc [extracellular space] ⇌ Zinc [periplasm]. Zinc (Zn+2) transport via diffusion (extracellular to periplasm), no gene assigned.
- Acetate [extracellular space] ⇌ Acetate [periplasm]. Acetate transport via diffusion (extracellular to periplasm), no gene assigned.
- D-Alanyl-D-alanine [extracellular space] ⇌ D-Alanyl-D-alanine [periplasm]. D-alanyl-D-alanine (DalaDala) transport via diffusion (extracellular to periplasm), encoded by PP_0883.
- Citrate [extracellular space] ⇌ Citrate [periplasm]. Citrate transport via diffusion (extracellular to periplasm), encoded by PP_1419 or PP_2058.
- Chloride [extracellular space] ⇌ Chloride [periplasm]. Chloride (Cl-1) transport via diffusion (extracellular to periplasm), no gene assigned.
- CO2 [extracellular space] ⇌ CO2 [periplasm]. CO2 transport via diffusion (extracellular to periplasm), encoded by PP_s0001.
- Co2+ [extracellular space] ⇌ Co2+ [periplasm]. Cobalt (Co+2) transport via diffusion (extracellular to periplasm), no gene assigned.
- D-Alanine [extracellular space] ⇌ D-Alanine [periplasm]. D-Alanine transport via diffusion (extracellular to periplasm), no gene assigned.
- Decanoate (n-C10:0) [extracellular space] → Decanoate (n-C10:0) [periplasm]. Decanoate transport via diffusion (extracellular to periplasm), encoded by PP_1689.

Genes: PP_1419, PP_2058, PP_1206, PP_0883, PP_1019, PP_1445, PP_3570, PP_1173, PP_s0001, PP_0799, PP_1689, PP_3939, PP_0037, PP_5250, PP_3630

Subsystem: Transport, Outer Membrane Porin